One subsystem of output (mishakula-group/BioEMMA_article), a genome-scale metabolic model of an organism or community that the file does not name: 6 reactions and 6 genes.

1. glutamine racemase, EC 5.1.1.10, 5.1.1.1
   L-Glutamine ⇌ D-Glutamine  (cytosol)
   Genes: BJKHBEAE_00370 or BJKHBEAE_00891 or BJKHBEAE_01461 or BJKHBEAE_01738 or BJKHBEAE_03502
   KEGG R00579; MetaNetX MNXR106589

2. serine racemase, EC 5.1.1.10, 5.1.1.1
   L-Serine ⇌ D-Serine  (cytosol)
   Genes: BJKHBEAE_00370 or BJKHBEAE_00891 or BJKHBEAE_01461 or BJKHBEAE_01738 or BJKHBEAE_03502
   KEGG R00589; MetaNetX MNXR104348

3. ornithine racemase, EC 5.1.1.10, 5.1.1.1
   Ornithine ⇌ D-Ornithine  (cytosol)
   Genes: BJKHBEAE_00370 or BJKHBEAE_00891 or BJKHBEAE_01461 or BJKHBEAE_01738 or BJKHBEAE_03502
   KEGG R00672; MetaNetX MNXR106636

4. 2-Amino-3-mercaptopropionic acid racemase, EC 5.1.1.10, 5.1.1.1
   L-Cysteine ⇌ D-Cysteine  (cytosol)
   Genes: BJKHBEAE_00370 or BJKHBEAE_00891 or BJKHBEAE_01461 or BJKHBEAE_01738 or BJKHBEAE_03502
   KEGG R00903; MetaNetX MNXR106740

5. amino-acid racemase, EC 5.1.1.10, 5.1.1.1
   L-Amino acid ⇌ D-Amino acid  (cytosol)
   Genes: BJKHBEAE_00370 or BJKHBEAE_00891 or BJKHBEAE_01461 or BJKHBEAE_01738 or BJKHBEAE_03502
   KEGG R01265; MetaNetX MNXR106895

6. D-Ala-D-Ala dipeptidase, EC 3.4.13.22
   H2O + Ala-Ala → 2 D-Alanine  (cytosol)
   Genes: BJKHBEAE_03878
   KEGG R07651; MetaNetX MNXR95675

Genes: BJKHBEAE_00370, BJKHBEAE_00891, BJKHBEAE_01461, BJKHBEAE_01738, BJKHBEAE_03502, BJKHBEAE_03878

Subsystem: vancomycin resistance II